One subsystem of agita_genomic (mishakula-group/Dechloromonas_agitata_GSM), a genome-scale metabolic model of an organism or community that the file does not name: 25 reactions and 6 genes.

- 2-Oxoglutarate-c0 + L-Alanine-c0 <=> Pyruvate-c0 + L-Glutamate-c0 in the cytosol. L-Alanine:2-oxoglutarate aminotransferase (EC 2.6.1.2), encoded by NZ_KI912532_1_2812239_2811028.
- 2-Oxoglutarate-c0 + L-Aspartate-c0 <=> L-Glutamate-c0 + Oxaloacetate-c0 in the cytosol. L-Aspartate:2-oxoglutarate aminotransferase (EC 2.6.1.1, 2.6.1.57, 2.6.1.27), encoded by NZ_KI912532_1_2686672_2685488.
- 2-Oxoglutarate-c0 + L-Phenylalanine-c0 <=> L-Glutamate-c0 + Phenylpyruvate-c0 in the cytosol. L-Phenylalanine:2-oxoglutarate aminotransferase (EC 2.6.1.57), encoded by NZ_KI912532_1_2686672_2685488.
- 2-Oxoglutarate-c0 + L-Tyrosine-c0 <=> L-Glutamate-c0 + p-hydroxyphenylpyruvate-c0 in the cytosol. L-tyrosine:2-oxoglutarate aminotransferase (EC 2.6.1.57), encoded by NZ_KI912532_1_2686672_2685488.
- 2-Oxoglutarate-c0 + L-Cysteine-c0 <=> L-Glutamate-c0 + Mercaptopyruvate-c0 in the cytosol. L-Cysteine:2-oxoglutarate aminotransferase (EC 2.6.1.1, 2.6.1.57, 2.6.1.27), encoded by NZ_KI912532_1_2686672_2685488.
- 2-Oxoglutarate-c0 + L-Cysteate-c0 <=> L-Glutamate-c0 + 3-Sulfopyruvate-c0 in the cytosol. L-cysteate:2-oxoglutarate aminotransferase (EC 2.6.1.1, 2.6.1.57, 2.6.1.27), encoded by NZ_KI912532_1_2686672_2685488.
- 2-Oxoglutarate-c0 + 3-Sulfinoalanine-c0 <=> L-Glutamate-c0 + 3-Sulfinopyruvate in the cytosol. 3-Sulfino-L-alanine:2-oxoglutarate aminotransferase (EC 2.6.1.1, 2.6.1.57, 2.6.1.27), encoded by NZ_KI912532_1_2686672_2685488.
- 2-Oxoglutarate-c0 + L-erythro-4-Hydroxyglutamate-c0 <=> L-Glutamate-c0 + (2R)-2-hydroxy-4-oxopentanedioate in the cytosol. L-erythro-4-Hydroxyglutamate:2-oxoglutarate aminotransferase (EC 2.6.1.1, 2.6.1.57, 2.6.1.27), encoded by NZ_KI912532_1_2686672_2685488.
- NAD-c0 + L-Malate-c0 <=> H+-c0 + NADH-c0 + Oxaloacetate-c0 in the cytosol. (S)-malate:NAD+ oxidoreductase (EC 1.1.1.37), encoded by NZ_KI912532_1_2234819_2233836.
- H+-c0 + ADP-c0 + Phosphoenolpyruvate-c0 => Pyruvate-c0 + ATP-c0 in the cytosol. ATP:pyruvate 2-O-phosphotransferase (EC 2.7.1.40), encoded by NZ_KI912532_1_320533_321948.
- H+-c0 + Phosphoenolpyruvate-c0 + GDP-c0 => Pyruvate-c0 + GTP-c0 in the cytosol. GTP:pyruvate 2-O-phosphotransferase (EC 2.7.1.40), encoded by NZ_KI912532_1_320533_321948.
- Oxaloacetate-c0 + GTP-c0 => CO2-c0 + Phosphoenolpyruvate-c0 + GDP-c0 in the cytosol. GTP:oxaloacetate carboxy-lyase (adding GTP;phosphoenolpyruvate-forming) (EC 4.1.1.32), encoded by NZ_KI912532_1_247836_249617.
- H+-c0 + Phosphoenolpyruvate-c0 + CDP-c0 => Pyruvate-c0 + CTP-c0 in the cytosol. CTP:pyruvate 2-O-phosphotransferase (EC 2.7.1.40), encoded by NZ_KI912532_1_320533_321948.
- H+-c0 + UDP-c0 + Phosphoenolpyruvate-c0 => Pyruvate-c0 + UTP-c0 in the cytosol. UTP:pyruvate 2-O-phosphotransferase (EC 2.7.1.40), encoded by NZ_KI912532_1_320533_321948.
- H+-c0 + Phosphoenolpyruvate-c0 + IDP-c0 => Pyruvate-c0 + ITP-c0 in the cytosol. ITP:pyruvate 2-O-phosphotransferase (EC 2.7.1.40), encoded by NZ_KI912532_1_320533_321948.
- Oxaloacetate-c0 + ITP-c0 => CO2-c0 + Phosphoenolpyruvate-c0 + IDP-c0 in the cytosol. ITP:oxaloacetate carboxy-lyase (adding ITP; phosphoenolpyruvate-forming) (EC 4.1.1.32), encoded by NZ_KI912532_1_247836_249617.
- H+-c0 + Phosphoenolpyruvate-c0 + dADP-c0 => Pyruvate-c0 + dATP-c0 in the cytosol. dATP:pyruvate 2-O-phosphotransferase (EC 2.7.1.40), encoded by NZ_KI912532_1_320533_321948.
- H+-c0 + Phosphoenolpyruvate-c0 + dGDP-c0 => Pyruvate-c0 + dGTP-c0 in the cytosol. dGTP:pyruvate 2-O-phosphotransferase (EC 2.7.1.40), encoded by NZ_KI912532_1_320533_321948.
- H+-c0 + Phosphoenolpyruvate-c0 + NDP => Pyruvate-c0 + NTP in the cytosol. NTP:pyruvate O2-phosphotransferase (EC 2.7.1.40), encoded by NZ_KI912532_1_320533_321948.
- L-Alanine-c0 <=> D-Alanine-c0 in the cytosol. alanine racemase (EC 5.1.1.10, 5.1.1.1), encoded by NZ_KI912532_1_2564372_2565454.
- L-Glutamine-c0 <=> D-Glutamine in the cytosol. glutamine racemase (EC 5.1.1.10, 5.1.1.1), encoded by NZ_KI912532_1_2564372_2565454.
- L-Serine-c0 <=> D-Serine-c0 in the cytosol. serine racemase (EC 5.1.1.10, 5.1.1.1), encoded by NZ_KI912532_1_2564372_2565454.
- Ornithine-c0 <=> D-Ornithine-c0 in the cytosol. ornithine racemase (EC 5.1.1.10, 5.1.1.1), encoded by NZ_KI912532_1_2564372_2565454.
- L-Cysteine-c0 <=> D-Cysteine-c0 in the cytosol. 2-Amino-3-mercaptopropionic acid racemase (EC 5.1.1.10, 5.1.1.1), encoded by NZ_KI912532_1_2564372_2565454.
- L-Amino acid <=> D-Amino acid in the cytosol. amino-acid racemase (EC 5.1.1.10, 5.1.1.1), encoded by NZ_KI912532_1_2564372_2565454.

Subsystem: anaerobic energy metabolism (invertebrates, cytosol)